16bestgem Thalassiosira pseudonana: coenzyme A biosynthesis II (eukaryotic)
Organism: Thalassiosira pseudonana
4 reactions and 10 genes.

1. (R)-4'-Phosphopantothenate:L-cysteine ligase
   (R)-4'-phosphopantothenate + L-cysteine + ATP -> H+ + (R)-4'-phosphopantothenoyl-L-cysteine + diphosphate + AMP  (cytosol)
   Genes: THAPSDRAFT_15545

2. N-[(R)-4'-Phosphopantothenoyl]-L-cysteine carboxy-lyase
   H+ + (R)-4'-phosphopantothenoyl-L-cysteine -> 4'-phosphopantetheine + CO2  (cytosol)
   Genes: (THAPSDRAFT_262514) or (THAPSDRAFT_39225) or (THAPS_13647)

3. ATP:pantetheine-4'-phosphate adenylyltransferase
   H+ + 4'-phosphopantetheine + ATP -> 3'-dephospho-CoA + diphosphate  (cytosol)
   Genes: (THAPSDRAFT_33228) or (THAPS_35328) or (THAPSDRAFT_6416) or (THAPSDRAFT_6200)

4. ATP:dephospho-CoA 3'-phosphotransferase
   3'-dephospho-CoA + ATP -> CoA + ADP + H+  (cytosol)
   Genes: (THAPSDRAFT_6416) or (THAPS_35328) or (THAPSDRAFT_11739) or (THAPS_35328 and THAPSDRAFT_33376) or (THAPSDRAFT_33376)